One subsystem of SRR9274663.asm1 (Gibbons-Lab/2021_microbiome_course_data), a genome-scale metabolic model of an organism or community that the file does not name: 5 reactions and 3 genes.
The model file names no subsystems; reactions are grouped by the subsystem or pathway that their identifiers have in BiGG, VMH, KEGG or MetaCyc, so a group may be only a fragment of its pathway.

1. Adenosine 5'-phosphosulfate reductase;, EC 1.8.4.10
   Adenosine 5'-phosphosulfate + Reduced thioredoxin -> AMP + 2 H+ + Sulfite + Oxidized thioredoxin  (cytosol)
   Genes: k141_10_85 or k141_62_48

2. FMNH2 dependent monooxygenase
   Reduced FMN + O2 + Taurine -> Aminoacetaldehyde + FMN C17H19N4O9P + H2O + H+ + Sulfite  (cytosol)

3. Aminoacetaldehyde oxidation
   Aminoacetaldehyde + H2O + NAD+ <-> Glycine + 2 H+ + NADH  (cytosol)

4. Metanesulfonate reductase  NADPH2, EC 1.8.2.2
   Methanethiol + 3 H2O + 3 NADP+ <-> 4 H+ + Methanesulfonate + 3 NADPH  (cytosol)

5. Sulfite reductase (menaquinol) periplasmic
   2 H+ [periplasm] + 3 Menaquinol 8 [cytosol] + Sulfite [periplasm] -> 3 H2O [periplasm] + Hydrogen sulfide [periplasm] + 3 Menaquinone 8 [cytosol]
   Genes: k141_106_156

Genes: k141_10_85, k141_62_48, k141_106_156

Subsystem: Sulfur metabolism